Propanoate metabolism in Ruminococcus sp 5 1 39BFAA
Subsystem of AGORA2 Ruminococcus sp 5 1 39BFAA, a genome-scale metabolic model of Ruminococcus sp 5 1 39BFAA, version 2.01. It holds 3 reactions and 4 genes.

1. 2-Oxobutanoate formate lyase (OBTFL), EC 2.3.1.54
   2-Oxobutanoate + CoA → Formate + Propanoyl-CoA  (cytosol)
   Genes: 457412.4.peg.1866 or 457412.4.peg.58

2. Phosphate acetyltransferase (PTA2), EC 2.3.1.8
   phosphate + Propanoyl-CoA → CoA + Propanoyl phosphate  (cytosol)
   Genes: 457412.4.peg.1154

3. Propionate kinase (PPAKr), EC 2.7.2.1
   ADP + Propanoyl phosphate ⇌ ATP + Propionate  (cytosol)
   Genes: 457412.4.peg.1153